Atrazine degradation - Hydrogenophaga sp. RAC07
KEGG pathway hyr00791
Organism: Hydrogenophaga sp. RAC07 (Prokaryotes > Bacteria > Betaproteobacteria > Hydrogenophaga)
Projected from a reference pathway through KEGG orthologs, so not all of it need apply to this organism.
Only part of this genome's gene assignments is listed here.
Class: Metabolism > Xenobiotics biodegradation and metabolism

## Reactions
  Urea => CO2. Urea + H2O <=> CO2 + 2 Ammonia (R00131, EC 3.5.1.5). Catalysed by urease subunit alpha: ureC (BSY239_2657); urease subunit beta: ureB (BSY239_2656); urease subunit gamma: ureA (BSY239_2654).
  Urea => Urea-1-carboxylate. ATP + Urea + HCO3- <=> ADP + Orthophosphate + Urea-1-carboxylate (R00774, EC 6.3.4.6). Catalysed by urea/guanidine carboxylase: uca (BSY239_965).
  Urea-1-carboxylate => CO2. Urea-1-carboxylate + H2O <=> 2 CO2 + 2 Ammonia (R00005, EC 3.5.1.54). Catalysed by allophanate hydrolase: atzF (BSY239_964).
  Urea => HCO3-. Urea + 2 H2O <=> HCO3- + 2 Ammonia (R13420, EC 3.5.1.5). Catalysed by urease subunit alpha: ureC; urease subunit beta: ureB; urease subunit gamma: ureA.
  1-Carboxybiuret => Urea-1,3-dicarboxylate. 1-Carboxybiuret + H2O <=> Urea-1,3-dicarboxylate + Ammonia (R12333, EC 3.5.1.131). Catalysed by 1-carboxybiuret hydrolase: BSY239_3270.
  Biuret => Urea-1-carboxylate. Biuret + H2O <=> Urea-1-carboxylate + Ammonia (R05563, EC 3.5.1.84). Catalysed by biuret amidohydrolase: BSY239_2634, BSY239_3273, BSY239_3275.
  ATP + Guanidine + HCO3- <=> ADP + Orthophosphate + Carboxyguanidine (R13626, EC 6.3.4.26). Catalysed by urea/guanidine carboxylase: uca.
